A KEGG organism pathway
Organism: Salmonella enterica subsp. enterica serovar Enteritidis EC20090332 (Prokaryotes > Bacteria > Enterobacteria > Salmonella)
Derived from the reference map by orthology, which does not show that the pathway is active here.

Reaction sequence 1 (genes listed for only part of it):
(1) L-Glutamate => 4-Aminobutanoate. Reaction R00261. No gene is listed for this step.
(2) 4-Aminobutanoate <=> Succinate semialdehyde. 4-Aminobutanoate + 2-Oxoglutarate <=> Succinate semialdehyde + L-Glutamate (R01648, EC 2.6.1.19). Catalysed by 4-aminobutyrate aminotransferase / (S)-3-amino-2-methylpropionate transaminase / 5-aminovalerate transaminase: AU39_13385.
(3) Succinate semialdehyde => Succinate. Succinate semialdehyde + NAD+ + H2O <=> Succinate + NADH + H+ (R00713, EC 1.2.1.16, 1.2.1.24). Catalysed by succinate-semialdehyde dehydrogenase / glutarate-semialdehyde dehydrogenase: gabD (AU39_13380), AU39_22110; succinate-semialdehyde dehydrogenase: AU39_07895. Alternatively: Succinate semialdehyde + NADP+ + H2O <=> Succinate + NADPH + H+ (R00714, EC 1.2.1.16, 1.2.1.79). Catalysed by succinate-semialdehyde dehydrogenase / glutarate-semialdehyde dehydrogenase: gabD, AU39_22110; succinate-semialdehyde dehydrogenase: AU39_07895.

Further reactions:
  Acetyl-CoA <=> Acetoacetyl-CoA. 2 Acetyl-CoA <=> CoA + Acetoacetyl-CoA (R00238, EC 2.3.1.9). Catalysed by acetyl-CoA C-acetyltransferase: AU39_14545.
  Acetoacetyl-CoA <=> Acetoacetate. Acetoacetyl-CoA + Acetate <=> Acetoacetate + Acetyl-CoA (R01359, EC 2.8.3.8). Catalysed by acetate CoA-transferase: AU39_08745.
  Succinate <=> Fumarate. Quinone + Succinate <=> Hydroquinone + Fumarate (R02164, EC 1.3.5.1). Catalysed by succinate dehydrogenase flavoprotein subunit: sdhA (AU39_03525); succinate dehydrogenase iron-sulfur subunit: sdhB (AU39_03530); succinate dehydrogenase cytochrome b subunit: sdhC (AU39_03515); succinate dehydrogenase membrane anchor subunit: sdhD (AU39_03520); succinate dehydrogenase flavoprotein subunit: AU39_21275; succinate dehydrogenase iron-sulfur subunit: AU39_21270; succinate dehydrogenase subunit C: AU39_21265; succinate dehydrogenase subunit D: AU39_21260.
  Pyruvate => Acetyl-CoA. Acetyl-CoA + Formate <=> CoA + Pyruvate (R00212, EC 2.3.1.54). Catalysed by formate C-acetyltransferase: AU39_04540, AU39_15890.
  Pyruvate => (S)-2-Acetolactate. (S)-2-Acetolactate + CO2 <=> 2 Pyruvate (R00226, EC 2.2.1.6). Catalysed by acetolactate synthase I/II/III large subunit: AU39_00580, AU39_18635, AU39_19150; acetolactate synthase I/III small subunit: ilvH (AU39_00585), AU39_18630; acetolactate synthase II small subunit: ilvM (AU39_19155).
  Pyruvate => Acetyl-CoA. 2 Reduced ferredoxin + Acetyl-CoA + CO2 + 2 H+ <=> 2 Oxidized ferredoxin + Pyruvate + CoA (R01196, EC 1.2.7.1). Catalysed by pyruvate-ferredoxin/flavodoxin oxidoreductase: AU39_07240.
  Butanal => Butanoyl-CoA. Butanal + CoA + NAD+ <=> Butanoyl-CoA + NADH + H+ (R01172, EC 1.2.1.10). Catalysed by acetaldehyde dehydrogenase / alcohol dehydrogenase: AU39_06625.
  Butanoyl-CoA <=> Butanoic acid. Butanoyl-CoA + Acetate <=> Butanoic acid + Acetyl-CoA (R01179, EC 2.8.3.8). Catalysed by acetate CoA-transferase: AU39_08745.
  Crotonoyl-CoA <=> (S)-3-Hydroxybutanoyl-CoA. (S)-3-Hydroxybutanoyl-CoA <=> Crotonoyl-CoA + H2O (R03026, EC 4.2.1.17). Catalysed by 3-hydroxyacyl-CoA dehydrogenase / enoyl-CoA hydratase / 3-hydroxybutyryl-CoA epimerase: fadJ (AU39_12000); 3-hydroxyacyl-CoA dehydrogenase / enoyl-CoA hydratase / 3-hydroxybutyryl-CoA epimerase / enoyl-CoA isomerase: fadB (AU39_19540).
  (S)-3-Hydroxybutanoyl-CoA <=> Acetoacetyl-CoA. (S)-3-Hydroxybutanoyl-CoA + NAD+ <=> Acetoacetyl-CoA + NADH + H+ (R01975, EC 1.1.1.35). Catalysed by 3-hydroxyacyl-CoA dehydrogenase / enoyl-CoA hydratase / 3-hydroxybutyryl-CoA epimerase: fadJ; 3-hydroxyacyl-CoA dehydrogenase / enoyl-CoA hydratase / 3-hydroxybutyryl-CoA epimerase / enoyl-CoA isomerase: fadB.
  (S)-3-Hydroxybutanoyl-CoA <=> (R)-3-Hydroxybutanoyl-CoA (R03276, EC 5.1.2.3). Catalysed by 3-hydroxyacyl-CoA dehydrogenase / enoyl-CoA hydratase / 3-hydroxybutyryl-CoA epimerase: fadJ; 3-hydroxyacyl-CoA dehydrogenase / enoyl-CoA hydratase / 3-hydroxybutyryl-CoA epimerase / enoyl-CoA isomerase: fadB.
  4-Hydroxybutanoic acid <=> Succinate semialdehyde. 4-Hydroxybutanoic acid + NAD+ <=> Succinate semialdehyde + NADH + H+ (R01644, EC 1.1.1.61). Catalysed by 4-hydroxybutyrate dehydrogenase / sulfolactaldehyde 3-reductase: AU39_19730.
  Glutaconyl-1-CoA => Crotonoyl-CoA. Glutaconyl-1-CoA <=> Crotonoyl-CoA + CO2 (R03028, EC 1.3.8.6, 7.2.4.5). Catalysed by carboxybiotin decarboxylase: AU39_00270, AU39_03705, AU39_16425.

This pathway is Butanoate metabolism - Salmonella enterica subsp. enterica serovar Enteritidis EC20090332.
KEGG pathway senv00650
Class: Metabolism > Carbohydrate metabolism
